Metabolic pathways - Thioflavicoccus mobilis (part 5 of 7)
KEGG pathway tmb01100
Organism: Thioflavicoccus mobilis (Prokaryotes > Bacteria > other Gammaproteobacteria > Thioflavicoccus)
Projected from a reference pathway through KEGG orthologs, so not all of it need apply to this organism.

UDP-ManNAc3NAcA biosynthesis, UDP-GlcNAc => UDP-ManNAc3NAcA (module M01035, partly present):
(3) UDP-2-acetamido-2-deoxy-alpha-D-ribo-hex-3-uluronate <=> UDP-2-acetamido-3-amino-2,3-dideoxy-alpha-D-glucuronate. UDP-2-acetamido-2-deoxy-alpha-D-ribo-hex-3-uluronate + L-Glutamate <=> UDP-2-acetamido-3-amino-2,3-dideoxy-alpha-D-glucuronate + 2-Oxoglutarate (R10141, EC 2.6.1.98). Catalysed by UDP-2-acetamido-2-deoxy-ribo-hexuluronate aminotransferase: Thimo_1864.
(4) UDP-2-acetamido-3-amino-2,3-dideoxy-alpha-D-glucuronate <=> UDP-2,3-diacetamido-2,3-dideoxy-alpha-D-glucuronate. Acetyl-CoA + UDP-2-acetamido-3-amino-2,3-dideoxy-alpha-D-glucuronate <=> CoA + UDP-2,3-diacetamido-2,3-dideoxy-alpha-D-glucuronate (R10100, EC 2.3.1.201). Catalysed by UDP-2-acetamido-3-amino-2,3-dideoxy-glucuronate N-acetyltransferase: Thimo_0035.
(5) UDP-2,3-diacetamido-2,3-dideoxy-alpha-D-glucuronate <=> UDP-2,3-diacetamido-2,3-dideoxy-alpha-D-mannuronate. Reaction R09600. No gene is listed for this step.

Tyrosine biosynthesis, chorismate => HPP => tyrosine (module M00025, partly present):
(1) Chorismate <=> Prephenate (R01715, EC 5.4.99.5). Catalysed by chorismate mutase / prephenate dehydratase: Thimo_1302.
(2) Prephenate <=> 3-(4-Hydroxyphenyl)pyruvate. Prephenate + NAD+ <=> 3-(4-Hydroxyphenyl)pyruvate + CO2 + NADH + H+ (R01728, EC 1.3.1.12). Catalysed by prephenate dehydrogenase: Thimo_1304.
(3) 3-(4-Hydroxyphenyl)pyruvate <=> L-Tyrosine. L-Tyrosine + 2-Oxoglutarate <=> 3-(4-Hydroxyphenyl)pyruvate + L-Glutamate (R00734, EC 2.6.1.1, 2.6.1.9). Catalysed by aspartate aminotransferase: Thimo_1818; histidinol-phosphate aminotransferase: Thimo_1303, Thimo_2747.

GABA (gamma-Aminobutyrate) shunt (module M00027, partly present):
(1) L-Glutamate <=> 4-Aminobutanoate. L-Glutamate <=> 4-Aminobutanoate + CO2 (R00261, EC 4.1.1.15). Catalysed by glutamate decarboxylase: Thimo_1405.
(2) 4-Aminobutanoate <=> Succinate semialdehyde. Reaction R01648 or R10178. No gene is listed for this step.
(3) Succinate semialdehyde <=> Succinate. Succinate semialdehyde + NAD+ + H2O <=> Succinate + NADH + H+ (R00713, EC 1.2.1.16). Catalysed by succinate-semialdehyde dehydrogenase / glutarate-semialdehyde dehydrogenase: Thimo_1234. Alternatively: Succinate semialdehyde + NADP+ + H2O <=> Succinate + NADPH + H+ (R00714, EC 1.2.1.16, 1.2.1.79). Catalysed by succinate-semialdehyde dehydrogenase / glutarate-semialdehyde dehydrogenase: Thimo_1234.

Polyamine biosynthesis, arginine => agmatine => putrescine => spermidine (module M00133, partly present):
(1) L-Arginine <=> Agmatine. L-Arginine <=> Agmatine + CO2 (R00566, EC 4.1.1.19). Catalysed by arginine decarboxylase: Thimo_2563.
(2) Agmatine <=> Putrescine. Reaction R01157. No gene is listed for this step.
(3) New starting compound: S-Adenosyl-L-methionine <=> S-Adenosylmethioninamine. S-Adenosyl-L-methionine + H+ <=> S-Adenosylmethioninamine + CO2 (R00178, EC 4.1.1.50). Catalysed by S-adenosylmethionine decarboxylase: Thimo_1180.
(4) S-Adenosylmethioninamine + Putrescine <=> Spermidine. S-Adenosylmethioninamine + Putrescine <=> 5'-Methylthioadenosine + Spermidine (R01920, EC 2.5.1.16). Catalysed by spermidine synthase: Thimo_0096.

C1-unit interconversion, prokaryotes (module M00140, partly present):
(1) Tetrahydrofolate <=> 5,10-Methylenetetrahydrofolate. Reaction R00945 (Thimo_0342), as in step 1 of module M00346.
(2) 5,10-Methylenetetrahydrofolate <=> 5,10-Methenyltetrahydrofolate. 5,10-Methylenetetrahydrofolate + NADP+ <=> 5,10-Methenyltetrahydrofolate + NADPH (R01220, EC 1.5.1.5). Catalysed by methylenetetrahydrofolate dehydrogenase (NADP+) / methenyltetrahydrofolate cyclohydrolase: Thimo_0618.
(3) 5,10-Methenyltetrahydrofolate <=> 10-Formyltetrahydrofolate. 5,10-Methenyltetrahydrofolate + H2O <=> 10-Formyltetrahydrofolate + H+ (R01655, EC 3.5.4.9). Catalysed by methylenetetrahydrofolate dehydrogenase (NADP+) / methenyltetrahydrofolate cyclohydrolase: Thimo_0618.
(4) 10-Formyltetrahydrofolate <=> Tetrahydrofolate. Reaction R00943. No gene is listed for this step.

C4-dicarboxylic acid cycle, phosphoenolpyruvate carboxykinase type (module M00170, partly present):
(1) Phosphoenolpyruvate <=> Oxaloacetate. Reaction R00345 (Thimo_1264), as in step 3 of module M00173.
(2) Oxaloacetate <=> L-Aspartate. L-Aspartate + 2-Oxoglutarate <=> Oxaloacetate + L-Glutamate (R00355, EC 2.6.1.1). Catalysed by aspartate aminotransferase: Thimo_1818.
(3) L-Aspartate <=> Oxaloacetate. Reaction R00355 (Thimo_1818), as in step 2 of module M00170.
(4) Oxaloacetate <=> Phosphoenolpyruvate. ATP + Oxaloacetate <=> ADP + Phosphoenolpyruvate + CO2 (R00341, EC 4.1.1.49). Catalysed by phosphoenolpyruvate carboxykinase (ATP): Thimo_2282.

Thiamine salvage pathway, HMP/HET => TMP (module M00899, partly present):
(1) 5-(2-Hydroxyethyl)-4-methylthiazole <=> 4-Methyl-5-(2-phosphooxyethyl)thiazole. Reaction R04448. No gene is listed for this step.
(2) New starting compound: 4-Amino-5-hydroxymethyl-2-methylpyrimidine <=> 4-Amino-2-methyl-5-(phosphooxymethyl)pyrimidine. ATP + 4-Amino-5-hydroxymethyl-2-methylpyrimidine <=> ADP + 4-Amino-2-methyl-5-(phosphooxymethyl)pyrimidine (R03471, EC 2.7.1.49). Catalysed by hydroxymethylpyrimidine/phosphomethylpyrimidine kinase: Thimo_0071.
(3) 4-Amino-2-methyl-5-(phosphooxymethyl)pyrimidine <=> 4-Amino-5-hydroxymethyl-2-methylpyrimidine diphosphate. Reaction R04509 (Thimo_0071), as in step 7 of module M00895.
(4) 4-Amino-5-hydroxymethyl-2-methylpyrimidine diphosphate + 4-Methyl-5-(2-phosphooxyethyl)thiazole <=> Thiamin monophosphate. 4-Amino-5-hydroxymethyl-2-methylpyrimidine diphosphate + 4-Methyl-5-(2-phosphooxyethyl)thiazole <=> Diphosphate + Thiamin monophosphate (R03223, EC 2.5.1.3). Catalysed by thiamine-phosphate pyrophosphorylase: Thimo_0070.

Methionine degradation (module M00035, partly present):
(1) L-Methionine <=> S-Adenosyl-L-methionine. Orthophosphate + Diphosphate + S-Adenosyl-L-methionine <=> ATP + L-Methionine + H2O (R00177, EC 2.5.1.6). Catalysed by S-adenosylmethionine synthetase: Thimo_2178.
(2) S-Adenosyl-L-methionine <=> S-Adenosyl-L-homocysteine. Reaction R04858. No gene is listed for this step.
(3) S-Adenosyl-L-homocysteine <=> L-Homocysteine. S-Adenosyl-L-homocysteine + H2O <=> Adenosine + L-Homocysteine (R00192, EC 3.13.2.1). Catalysed by adenosylhomocysteinase: Thimo_2179.
(4) L-Serine + L-Homocysteine <=> L-Cystathionine. Reaction R01290. No gene is listed for this step.

Glycogen degradation, glycogen => glucose-6P (module M00855, partly present):
(1) Starch <=> D-Glucose 1-phosphate. Starch + Orthophosphate <=> Amylose + D-Glucose 1-phosphate (R02111, EC 2.4.1.1). Catalysed by glycogen phosphorylase: Thimo_0103, Thimo_1916; 4-alpha-glucanotransferase: Thimo_3317; 4-alpha-glucanotransferase: Thimo_2912.
(2) D-Glucose 1-phosphate <=> D-Glucose 6-phosphate (R08639, EC 5.4.2.2). Catalysed by phosphoglucomutase: Thimo_3043; phosphomannomutase / phosphoglucomutase: Thimo_0741.

Guanine ribonucleotide degradation, GMP => Urate (module M00959, partly present):
(1) GMP <=> Guanosine. GMP + H2O <=> Guanosine + Orthophosphate (R01227, EC 3.1.3.5, 3.1.3.-). Catalysed by 5'-nucleotidase: Thimo_2225; 5'/3'-nucleotidase: Thimo_1329; GMP/IMP 5'-nucleotidase: Thimo_2085.
(2) Guanosine <=> Guanine. Guanosine + Orthophosphate <=> Guanine + alpha-D-Ribose 1-phosphate (R02147, EC 2.4.2.1). Catalysed by purine-nucleoside/S-methyl-5'-thioadenosine phosphorylase / adenosine deaminase: Thimo_2185.
(3) Guanine <=> Xanthine. Reaction R01676. No gene is listed for this step.
(4) Xanthine <=> Urate. Reaction R02103 or R02107. No gene is listed for this step.

GDP-DDmanHep biosynthesis, sedoheptulose-7P => GDP-DDmanHep (module M01028, partly present):
(1) Sedoheptulose 7-phosphate <=> D-glycero-alpha-D-manno-Heptose 7-phosphate (R09769, EC 5.3.1.28). Catalysed by D-sedoheptulose 7-phosphate isomerase: Thimo_0518.
(2) D-glycero-alpha-D-manno-Heptose 7-phosphate <=> D-glycero-alpha-D-manno-Heptose 1,7-bisphosphate. Reaction R09770. No gene is listed for this step.
(3) D-glycero-alpha-D-manno-Heptose 1,7-bisphosphate <=> D-glycero-alpha-D-manno-Heptose 1-phosphate. D-glycero-alpha-D-manno-Heptose 1,7-bisphosphate + H2O <=> D-glycero-alpha-D-manno-Heptose 1-phosphate + Orthophosphate (R09771, EC 3.1.3.83). Catalysed by D-glycero-D-manno-heptose 1,7-bisphosphate phosphatase: Thimo_3686.
(4) D-glycero-alpha-D-manno-Heptose 1-phosphate <=> GDP-D-glycero-alpha-D-manno-heptose. Reaction R09772. No gene is listed for this step.

UDP-MurNAc biosynthesis, anhMurNAc => UDP-MurNAc (module M00996, partly present):
(1) 1,6-Anhydro-N-acetyl-beta-muramate <=> N-Acetylmuramic acid 6-phosphate. Reaction R12755. No gene is listed for this step.
(2) N-Acetylmuramic acid 6-phosphate <=> N-Acetylmuramate. Reaction R11785. No gene is listed for this step.
(3) N-Acetylmuramate <=> N-Acetylmuramic acid alpha-1-phosphate. N-Acetylmuramate + ATP <=> N-Acetylmuramic acid alpha-1-phosphate + ADP (R11024, EC 2.7.1.221). Catalysed by N-acetylmuramate 1-kinase: Thimo_3524.
(4) N-Acetylmuramic acid alpha-1-phosphate <=> UDP-N-acetylmuramate. N-Acetylmuramic acid alpha-1-phosphate + UTP <=> UDP-N-acetylmuramate + Diphosphate (R11025, EC 2.7.7.99). Catalysed by N-acetyl-alpha-D-muramate 1-phosphate uridylyltransferase: Thimo_3699.

Further reactions:
  3-Oxohexanoyl-CoA <=> Butanoyl-CoA + Acetyl-CoA. Acetyl-CoA + Butanoyl-CoA <=> CoA + 3-Oxohexanoyl-CoA (R01177, EC 2.3.1.9). Catalysed by acetyl-CoA C-acetyltransferase: Thimo_1642.
  Acetoacetyl-CoA <=> Acetyl-CoA. 2 Acetyl-CoA <=> CoA + Acetoacetyl-CoA (R00238, EC 2.3.1.9). Catalysed by acetyl-CoA C-acetyltransferase: Thimo_1642.
  3-Oxopropanoate <=> 3-Hydroxypropanoate. 3-Hydroxypropanoate + NADP+ <=> 3-Oxopropanoate + NADPH + H+ (R09289, EC 1.1.1.-). Catalysed by 3-hydroxypropanoate dehydrogenase: Thimo_1885.
  Propenoyl-CoA <=> Propanoyl-CoA. Propanoyl-CoA + NADP+ <=> Propenoyl-CoA + NADPH + H+ (R00919, EC 1.3.1.-). Catalysed by acrylyl-CoA reductase (NADPH): Thimo_2831.
  4-Hydroxy-2-oxopentanoate <=> Pyruvate + Acetaldehyde. Acetaldehyde + Pyruvate <=> 4-Hydroxy-2-oxopentanoate (R00750, EC 4.1.3.39). Catalysed by 4-hydroxy 2-oxovalerate aldolase: Thimo_1223.
  2-Oxoglutarate + Acetyl-CoA <=> (R)-2-Hydroxybutane-1,2,4-tricarboxylate. Acetyl-CoA + H2O + 2-Oxoglutarate <=> (R)-2-Hydroxybutane-1,2,4-tricarboxylate + CoA (R00271, EC 2.3.3.14). Catalysed by homocitrate synthase NifV: Thimo_3234.
  Acetoacetyl-CoA <=> (R)-3-Hydroxybutanoyl-CoA. (R)-3-Hydroxybutanoyl-CoA + NADP+ <=> Acetoacetyl-CoA + NADPH + H+ (R01977, EC 1.1.1.36). Catalysed by acetoacetyl-CoA reductase: Thimo_1646, Thimo_2299.
  2-Oxoglutarate <=> L-Glutamate. L-Glutamate + NADP+ + H2O <=> 2-Oxoglutarate + Ammonia + NADPH + H+ (R00248, EC 1.4.1.13). Catalysed by glutamate synthase (NADPH) small chain: Thimo_0091, Thimo_1397.
  5'-Methylthioadenosine <=> 5-Methylthio-D-ribose. 5'-Methylthioadenosine + H2O <=> Adenine + 5-Methylthio-D-ribose (R01401, EC 3.2.2.9). Catalysed by adenosylhomocysteine nucleosidase: Thimo_3445.
  5'-Methylthioadenosine <=> S-Methyl-5-thio-D-ribose 1-phosphate. 5'-Methylthioadenosine + Orthophosphate <=> Adenine + S-Methyl-5-thio-D-ribose 1-phosphate (R01402, EC 2.4.2.28). Catalysed by purine-nucleoside/S-methyl-5'-thioadenosine phosphorylase / adenosine deaminase: Thimo_2185.
  S-Methyl-5-thio-D-ribose 1-phosphate <=> S-Methyl-5-thio-D-ribulose 1-phosphate (R04420, EC 5.3.1.23). Catalysed by methylthioribose-1-phosphate isomerase: Thimo_1290.
  trans-Anhydromevalonate 5-phosphate <=> Isopentenyl phosphate. trans-Anhydromevalonate 5-phosphate <=> Isopentenyl phosphate + CO2 (R12895, EC 4.1.1.126). Catalysed by flavin prenyltransferase: Thimo_0064.
  5-Oxopentanoate <=> Glutarate. 5-Oxopentanoate + NAD+ + H2O <=> Glutarate + NADH + H+ (R02401, EC 1.2.1.20). Catalysed by succinate-semialdehyde dehydrogenase / glutarate-semialdehyde dehydrogenase: Thimo_1234.
  D-Ribulose 1,5-bisphosphate <=> 2-Phosphoglycolate + 3-Phospho-D-glycerate. D-Ribulose 1,5-bisphosphate + Oxygen <=> 3-Phospho-D-glycerate + 2-Phosphoglycolate (R03140, EC 4.1.1.39). Catalysed by ribulose-bisphosphate carboxylase large chain: Thimo_0765, Thimo_0884, Thimo_2947, Thimo_3339; ribulose-bisphosphate carboxylase small chain: Thimo_0766, Thimo_2948.
  2-Phosphoglycolate <=> Glycolate. 2-Phosphoglycolate + H2O <=> Glycolate + Orthophosphate (R01334, EC 3.1.3.18). Catalysed by phosphoglycolate phosphatase: Thimo_0533, Thimo_0537, Thimo_3651.
  Glycolate + Oxygen <=> Glyoxylate + Hydrogen peroxide (R00475, EC 1.1.3.15). Catalysed by glycolate dehydrogenase FAD-linked subunit: Thimo_1919; glycolate dehydrogenase FAD-binding subunit: Thimo_1920; glycolate dehydrogenase iron-sulfur subunit: Thimo_1182, Thimo_1921.
  Glyoxylate + L-Glutamate <=> 2-Oxoglutarate + Glycine. Glycine + 2-Oxoglutarate <=> Glyoxylate + L-Glutamate (R00372, EC 2.6.1.44). Catalysed by alanine-glyoxylate transaminase / serine-glyoxylate transaminase / serine-pyruvate transaminase: Thimo_2218.
  Glyoxylate <=> Glycine. L-Alanine + Glyoxylate <=> Pyruvate + Glycine (R00369, EC 2.6.1.44). Catalysed by alanine-glyoxylate transaminase / serine-glyoxylate transaminase / serine-pyruvate transaminase: Thimo_2218.
  trans-Cinnamate <=> cis-3-(3-Carboxyethenyl)-3,5-cyclohexadiene-1,2-diol. trans-Cinnamate + Oxygen + NADH + H+ <=> cis-3-(3-Carboxyethenyl)-3,5-cyclohexadiene-1,2-diol + NAD+ (R06783, EC 1.14.12.19). Catalysed by 3-phenylpropionate/trans-cinnamate dioxygenase ferredoxin component: Thimo_2705.
  p-Tolualdehyde <=> Toluate. p-Tolualdehyde + NADP+ + H2O <=> Toluate + NADPH + H+ (R05289, EC 1.2.1.28). Catalysed by benzaldehyde dehydrogenase (NAD): Thimo_2589.
  2-Methylbenzaldehyde <=> o-Toluate. 2-Methylbenzaldehyde + NADP+ + H2O <=> o-Toluate + NADPH + H+ (R05663, EC 1.2.1.28). Catalysed by benzaldehyde dehydrogenase (NAD): Thimo_2589.
  3-Methylbenzaldehyde <=> m-Methylbenzoate. 3-Methylbenzaldehyde + NADP+ + H2O <=> m-Methylbenzoate + NADPH + H+ (R05664, EC 1.2.1.28). Catalysed by benzaldehyde dehydrogenase (NAD): Thimo_2589.
  L-Leucine <=> 4-Methyl-2-oxopentanoate. L-Leucine + 2-Oxoglutarate <=> 4-Methyl-2-oxopentanoate + L-Glutamate (R01090, EC 2.6.1.42). Catalysed by branched-chain amino acid aminotransferase: Thimo_1703.
  Coenzyme M 7-mercaptoheptanoylthreonine-phosphate heterodisulfide <=> Coenzyme B + Coenzyme M. Coenzyme B + Coenzyme M + 2 Oxidized ferredoxin <=> Coenzyme M 7-mercaptoheptanoylthreonine-phosphate heterodisulfide + 2 Reduced ferredoxin + 2 H+ (R11931, EC 1.8.7.3). Catalysed by heterodisulfide reductase subunit A2: Thimo_0253; heterodisulfide reductase subunit B2: Thimo_0248; heterodisulfide reductase subunit C2: Thimo_0247.
  Coenzyme M 7-mercaptoheptanoylthreonine-phosphate heterodisulfide <=> Coenzyme B + Coenzyme M. Coenzyme B + Coenzyme M + 2 Coenzyme F420 + 2 Reduced ferredoxin + 2 H+ <=> Coenzyme M 7-mercaptoheptanoylthreonine-phosphate heterodisulfide + 2 Reduced coenzyme F420 + 2 Oxidized ferredoxin (R11928, EC 1.8.98.4). Catalysed by heterodisulfide reductase subunit A2: Thimo_0253; heterodisulfide reductase subunit B2: Thimo_0248; heterodisulfide reductase subunit C2: Thimo_0247.
  Coenzyme M 7-mercaptoheptanoylthreonine-phosphate heterodisulfide <=> Coenzyme B + Coenzyme M. Coenzyme B + Coenzyme M + 2 Reduced ferredoxin + 2 H+ <=> Coenzyme M 7-mercaptoheptanoylthreonine-phosphate heterodisulfide + 2 Oxidized ferredoxin + 2 Hydrogen (R11943, EC 1.8.98.5). Catalysed by heterodisulfide reductase subunit A2: Thimo_0253; heterodisulfide reductase subunit B2: Thimo_0248; heterodisulfide reductase subunit C2: Thimo_0247; F420-non-reducing hydrogenase iron-sulfur subunit: Thimo_0254.
  Coenzyme M 7-mercaptoheptanoylthreonine-phosphate heterodisulfide <=> Coenzyme B + Coenzyme M. Coenzyme B + Coenzyme M + 2 Reduced ferredoxin + 2 CO2 + 2 H+ <=> Coenzyme M 7-mercaptoheptanoylthreonine-phosphate heterodisulfide + 2 Oxidized ferredoxin + 2 Formate (R11944, EC 1.8.98.6). Catalysed by formate dehydrogenase (coenzyme F420) beta subunit: Thimo_0255; heterodisulfide reductase subunit A2: Thimo_0253; heterodisulfide reductase subunit B2: Thimo_0248; heterodisulfide reductase subunit C2: Thimo_0247; F420-non-reducing hydrogenase iron-sulfur subunit: Thimo_0254.
  N-Acetyl-L-citrulline <=> L-Citrulline. N-Acetyl-L-citrulline + H2O <=> Acetate + L-Citrulline (R09107, EC 3.5.1.16). Catalysed by acetylornithine deacetylase: Thimo_2795.
  Anthraniloyl-CoA <=> 2-Methylquinolin-4-ol. Anthraniloyl-CoA + 2 Malonyl-CoA <=> 2-Methylquinolin-4-ol + 3 CO2 + 3 CoA (R12049, EC 2.3.1.-). Catalysed by acyl carrier protein: Thimo_1438, Thimo_2379.
  Indoleglycerol phosphate <=> Indole. Indoleglycerol phosphate <=> Indole + D-Glyceraldehyde 3-phosphate (R02340, EC 4.2.1.20). Catalysed by tryptophan synthase alpha chain: Thimo_2648; tryptophan synthase beta chain: Thimo_2649; tryptophan synthase beta chain: Thimo_2111.
  Nitrogen <=> Ammonia. 16 ATP + Nitrogen + 8 Reduced ferredoxin + 8 H+ + 16 H2O <=> 16 Orthophosphate + 16 ADP + 8 Oxidized ferredoxin + 2 Ammonia + Hydrogen (R05185, EC 1.18.6.1). Catalysed by nitrogenase molybdenum-iron protein alpha chain: Thimo_3244; nitrogenase iron protein NifH: Thimo_3245; nitrogenase molybdenum-iron protein beta chain: Thimo_3243.
  Hydroxylamine <=> Nitrite. Hydroxylamine + H2O + 4 Ferricytochrome c <=> Nitrite + 4 Ferrocytochrome c + 5 H+ (R10164, EC 1.7.2.6). Catalysed by hydroxylamine dehydrogenase: Thimo_1376.
  Acetate <=> Acetyl-CoA. ATP + Acetate + CoA <=> AMP + Diphosphate + Acetyl-CoA (R00235, EC 6.2.1.1). Catalysed by acetyl-CoA synthetase: Thimo_1052.
  CO2 <=> CO. CO + H2O + 2 Oxidized ferredoxin <=> CO2 + 2 Reduced ferredoxin + 2 H+ (R07157, EC 1.2.7.4). Catalysed by anaerobic carbon-monoxide dehydrogenase catalytic subunit: Thimo_0223.
  5,10-Methylenetetrahydrofolate <=> 5-Methyltetrahydrofolate. 5-Methyltetrahydrofolate + NAD+ <=> 5,10-Methylenetetrahydrofolate + NADH + H+ (R07168, EC 1.5.1.54). Catalysed by methylenetetrahydrofolate reductase (NADH): Thimo_2180.
  2-Oxo-3-hydroxy-4-phosphobutanoate <=> O-Phospho-4-hydroxy-L-threonine. O-Phospho-4-hydroxy-L-threonine + 2-Oxoglutarate <=> 2-Oxo-3-hydroxy-4-phosphobutanoate + L-Glutamate (R05085, EC 2.6.1.52). Catalysed by phosphoserine aminotransferase: Thimo_1300.
  Pyridoxine phosphate <=> Pyridoxal phosphate. Pyridoxine phosphate + Oxygen <=> Hydrogen peroxide + Pyridoxal phosphate (R00278, EC 1.4.3.5). Catalysed by pyridoxamine 5'-phosphate oxidase: Thimo_2905.
  O-Phospho-L-serine <=> N-[(2S)-2-Amino-2-carboxyethyl]-L-glutamate. O-Phospho-L-serine + L-Glutamate <=> N-[(2S)-2-Amino-2-carboxyethyl]-L-glutamate + Orthophosphate (R11705, EC 2.5.1.140). Catalysed by N-(2-amino-2-carboxyethyl)-L-glutamate synthase: Thimo_3713.
  Thiamin monophosphate <=> Thiamine. Thiamin monophosphate + H2O <=> Thiamine + Orthophosphate (R02135, EC 3.1.3.1, 3.1.3.100). Catalysed by alkaline phosphatase: Thimo_1110; ribosome biogenesis GTPase / thiamine phosphate phosphatase: Thimo_0169, Thimo_1804.
  (S)-Malate <=> Glyoxylate. (S)-Malate + CoA <=> Acetyl-CoA + H2O + Glyoxylate (R00472, EC 2.3.3.9). Catalysed by malate synthase: Thimo_1054.
  (S)-Allantoin <=> Allantoate. (S)-Allantoin + H2O <=> Allantoate (R02425, EC 3.5.2.5). Catalysed by allantoinase: Thimo_2421.
  L-Threonine <=> 2-Oxobutanoate. L-Threonine <=> 2-Oxobutanoate + Ammonia (R00996, EC 4.3.1.19). Catalysed by threonine dehydratase: Thimo_1188.
  S-Adenosyl-L-homocysteine <=> S-Ribosyl-L-homocysteine. S-Adenosyl-L-homocysteine + H2O <=> S-Ribosyl-L-homocysteine + Adenine (R00194, EC 3.2.2.9). Catalysed by adenosylhomocysteine nucleosidase: Thimo_3445.
  7,8-Dihydroneopterin 3'-triphosphate <=> 6-Pyruvoyltetrahydropterin. 7,8-Dihydroneopterin 3'-triphosphate <=> 6-Pyruvoyltetrahydropterin + Triphosphate (R04286, EC 4.2.3.12). Catalysed by 6-pyruvoyltetrahydropterin/6-carboxytetrahydropterin synthase: Thimo_2970.
  Ammonia <=> L-Glutamine. ATP + L-Glutamate + Ammonia <=> ADP + Orthophosphate + L-Glutamine (R00253, EC 6.3.1.2). Catalysed by glutamine synthetase: Thimo_3682.
  (2R)-3-Sulfolactate <=> 3-Sulfopyruvate. (2R)-3-Sulfolactate + NAD+ <=> 3-Sulfopyruvate + NADH + H+ (R07136, EC 1.1.1.37). Catalysed by malate dehydrogenase: Thimo_0239.
  L-Aspartate 4-semialdehyde <=> L-2,4-Diaminobutanoate. L-Glutamate + L-Aspartate 4-semialdehyde <=> 2-Oxoglutarate + L-2,4-Diaminobutanoate (R06977, EC 2.6.1.76). Catalysed by diaminobutyrate-2-oxoglutarate transaminase: Thimo_3714.
  O-Phospho-L-homoserine <=> L-Threonine. O-Phospho-L-homoserine + H2O <=> L-Threonine + Orthophosphate (R01466, EC 4.2.3.1). Catalysed by threonine synthase: Thimo_1296.
  1-Dephospho-KDO2-lipid A <=> 1-PEtN-KDO2-lipid A. Phosphatidylethanolamine + 1-Dephospho-KDO2-lipid A <=> Diacylglycerol + 1-PEtN-KDO2-lipid A (R12202, EC 2.7.8.43). Catalysed by lipid A ethanolaminephosphotransferase: Thimo_0857.
  L-Serine <=> Pyruvate. L-Serine <=> Pyruvate + Ammonia (R00220, EC 4.3.1.19). Catalysed by threonine dehydratase: Thimo_1188.
  8-Amino-7-(carboxyamino)nonanoate <=> Dethiobiotin. 8-Amino-7-(carboxyamino)nonanoate + ATP <=> Dethiobiotin + ADP + Orthophosphate (R12934, EC 6.3.3.3). Catalysed by dethiobiotin synthetase: Thimo_3027.
  CDP-4-dehydro-6-deoxy-D-glucose <=> CDP-4-dehydro-3,6-dideoxy-D-glucose. CDP-4-dehydro-3,6-dideoxy-D-glucose + NAD+ + H2O <=> CDP-4-dehydro-6-deoxy-D-glucose + NADH + H+ (R03391, EC 1.17.1.1). Catalysed by CDP-4-dehydro-6-deoxyglucose reductase, E3: Thimo_2434.
  CDP-4-dehydro-6-deoxy-D-glucose <=> CDP-4-dehydro-3,6-dideoxy-D-glucose. CDP-4-dehydro-3,6-dideoxy-D-glucose + NADP+ + H2O <=> CDP-4-dehydro-6-deoxy-D-glucose + NADPH + H+ (R03392, EC 1.17.1.1). Catalysed by CDP-4-dehydro-6-deoxyglucose reductase, E3: Thimo_2434.
  L-Histidine <=> Hercynine. L-Histidine + 3 S-Adenosyl-L-methionine + H+ <=> Hercynine + 3 S-Adenosyl-L-homocysteine (R01169, EC 2.1.1.44). Catalysed by L-histidine Nalpha-methyltransferase: Thimo_0007.
  Decaprenol phosphate + UDP-N-acetyl-D-glucosamine <=> GlcNAc-pyrophosphoryldecaprenol. UDP-N-acetyl-D-glucosamine + Decaprenol phosphate <=> UMP + GlcNAc-pyrophosphoryldecaprenol (R12075, EC 2.7.8.35). Catalysed by UDP-GlcNAc:undecaprenyl-phosphate/decaprenyl-phosphate GlcNAc-1-phosphate transferase: Thimo_2676.
  GDP-4-dehydro-6-deoxy-D-mannose <=> GDP-4-amino-4,6-dideoxy-alpha-D-mannose. GDP-4-amino-4,6-dideoxy-alpha-D-mannose + 2-Oxoglutarate <=> GDP-4-dehydro-6-deoxy-D-mannose + L-Glutamate (R10460, EC 2.6.1.102). Catalysed by perosamine synthetase: Thimo_0028.
  gamma-Carotene <=> 1'-Hydroxy-gamma-carotene. gamma-Carotene + H2O <=> 1'-Hydroxy-gamma-carotene (R07516, EC 4.2.1.131). Catalysed by carotenoid 1,2-hydratase: Thimo_3010.
  1'-Hydroxy-1',2'-dihydro-beta,psi-caroten-4'-one <=> Thiothece-474. 1'-Hydroxy-1',2'-dihydro-beta,psi-caroten-4'-one + S-Adenosyl-L-methionine <=> Thiothece-474 + S-Adenosyl-L-homocysteine (R12753, EC 2.1.1.210). Catalysed by demethylspheroidene O-methyltransferase: Thimo_3007.
  1D-myo-Inositol 3-phosphate <=> myo-Inositol. 1D-myo-Inositol 3-phosphate + H2O <=> myo-Inositol + Orthophosphate (R01187, EC 3.1.3.25). Catalysed by myo-inositol-1(or 4)-monophosphatase: Thimo_1064.
  Adenylyl sulfate <=> 3'-Phosphoadenylyl sulfate. ATP + Adenylyl sulfate <=> ADP + 3'-Phosphoadenylyl sulfate (R00509, EC 2.7.1.25). Catalysed by adenylylsulfate kinase: Thimo_1205.
  UDP-alpha-D-galactose <=> UDP-glucose. UDP-glucose <=> UDP-alpha-D-galactose (R00291, EC 5.1.3.2). Catalysed by UDP-glucose 4-epimerase: Thimo_3138.
  1-Acyl-sn-glycerol 3-phosphate <=> Phosphatidate. Phosphatidate + CoA <=> 1-Acyl-sn-glycerol 3-phosphate + Acyl-CoA (R02241, EC 2.3.1.51). Catalysed by 1-acyl-sn-glycerol-3-phosphate acyltransferase: Thimo_2908, Thimo_3687.
  (S)-1-Pyrroline-5-carboxylate <=> L-Proline. L-Proline + NAD+ <=> (S)-1-Pyrroline-5-carboxylate + NADH + H+ (R01248, EC 1.5.1.2). Catalysed by pyrroline-5-carboxylate reductase: Thimo_0749.
  UDP-N-acetyl-D-galactosamine <=> UDP-N-acetyl-D-galactosaminuronic acid. UDP-N-acetyl-D-galactosamine + 2 NAD+ + H2O <=> UDP-N-acetyl-D-galactosaminuronic acid + 2 NADH + 2 H+ (R06894, EC 1.1.1.-). Catalysed by UDP-N-acetyl-D-glucosamine/UDP-N-acetyl-D-galactosamine dehydrogenase: Thimo_3602.
  Prephenate <=> Phenylpyruvate. Prephenate <=> Phenylpyruvate + H2O + CO2 (R01373, EC 4.2.1.51). Catalysed by chorismate mutase / prephenate dehydratase: Thimo_1302.
  Phenylpyruvate <=> L-Phenylalanine. L-Phenylalanine + 2-Oxoglutarate <=> Phenylpyruvate + L-Glutamate (R00694, EC 2.6.1.1, 2.6.1.9). Catalysed by aspartate aminotransferase: Thimo_1818; histidinol-phosphate aminotransferase: Thimo_1303, Thimo_2747.
  alpha-D-Glucose 6-phosphate <=> D-Glucose 1-phosphate. D-Glucose 1-phosphate <=> alpha-D-Glucose 6-phosphate (R00959, EC 5.4.2.2). Catalysed by phosphoglucomutase: Thimo_3043; phosphomannomutase / phosphoglucomutase: Thimo_0741.
  Benzaldehyde <=> Benzoate. Benzaldehyde + NAD+ + H2O <=> Benzoate + NADH + H+ (R01419, EC 1.2.1.28). Catalysed by benzaldehyde dehydrogenase (NAD): Thimo_2589.
  L-Arogenate <=> L-Phenylalanine. L-Arogenate <=> L-Phenylalanine + H2O + CO2 (R00691, EC 4.2.1.51). Catalysed by chorismate mutase / prephenate dehydratase: Thimo_1302.
  Thiosulfate <=> Tetrathionate. 2 Thiosulfate + 2 Ferricytochrome c <=> Tetrathionate + 2 Ferrocytochrome c (R00029, EC 1.8.2.2). Catalysed by thiosulfate dehydrogenase: Thimo_0460.
  UDP-N-acetyl-alpha-D-glucosamine <=> UDP-N-acetyl-D-mannosamine (R00420, EC 5.1.3.14). Catalysed by UDP-N-acetylglucosamine 2-epimerase (non-hydrolysing): Thimo_1019.
  Hexadecanoic acid <=> Palmitoyl-CoA. ATP + Hexadecanoic acid + CoA <=> AMP + Palmitoyl-CoA + Diphosphate (R01280, EC 6.2.1.3). Catalysed by long-chain-fatty-acid---CoA ligase: Thimo_0427, Thimo_2040.
  Ubiquinone + NADH + H+ => Ubiquinol + NAD+. Ubiquinone + NADH + H+ + 4 H+ <=> Ubiquinol + NAD+ + 4 H+ (R11945, EC 7.1.1.2). Catalysed by NADH-quinone oxidoreductase subunit A: Thimo_0585; NADH-quinone oxidoreductase subunit B: Thimo_0586, Thimo_2410; NADH-quinone oxidoreductase subunit C: Thimo_0587, Thimo_2411; NADH-quinone oxidoreductase subunit D: Thimo_0588, Thimo_2412; NADH-quinone oxidoreductase subunit E: Thimo_0589; NADH-quinone oxidoreductase subunit F: Thimo_0590; NADH-quinone oxidoreductase subunit G: Thimo_0591; NADH-quinone oxidoreductase subunit H: Thimo_0592, Thimo_2409; NADH-quinone oxidoreductase subunit I: Thimo_0593; NADH-quinone oxidoreductase subunit J: Thimo_0594; NADH-quinone oxidoreductase subunit K: Thimo_0595; NADH-quinone oxidoreductase subunit L: Thimo_0596; NADH-quinone oxidoreductase subunit M: Thimo_0597; NADH-quinone oxidoreductase subunit N: Thimo_0598; bidirectional [NiFe] hydrogenase diaphorase subunit: Thimo_2350; bidirectional [NiFe] hydrogenase diaphorase subunit: Thimo_2351; bidirectional [NiFe] hydrogenase diaphorase subunit: Thimo_2352.
  D-Ribose 5-phosphate <=> 5-Phospho-alpha-D-ribose 1-diphosphate. ATP + D-Ribose 5-phosphate <=> AMP + 5-Phospho-alpha-D-ribose 1-diphosphate (R01049, EC 2.7.6.1). Catalysed by ribose-phosphate pyrophosphokinase: Thimo_3135, Thimo_3608.
  D-Ribose 5-phosphate + D-Glyceraldehyde 3-phosphate + L-Glutamine <=> Pyridoxal phosphate. D-Ribose 5-phosphate + D-Glyceraldehyde 3-phosphate + L-Glutamine <=> Pyridoxal phosphate + L-Glutamate + 3 H2O + Orthophosphate (R10089, EC 4.3.3.6). Catalysed by pyridoxal 5'-phosphate synthase pdxS subunit: Thimo_0876; pyridoxal 5'-phosphate synthase pdxT subunit: Thimo_0877.
  Hydrogen sulfide <=> Sulfur. Hydrogen sulfide + 2 Ferricytochrome c <=> Sulfur + 2 Ferrocytochrome c + 2 H+ (R09499, EC 1.8.2.3). Catalysed by sulfide dehydrogenase [flavocytochrome c] flavoprotein chain: Thimo_2236; cytochrome subunit of sulfide dehydrogenase: Thimo_2235.
  2-Oxoadipate <=> Glutaryl-CoA. 2-Oxoadipate + CoA + NAD+ <=> Glutaryl-CoA + CO2 + NADH + H+ (R01933, EC 1.2.1.-). Catalysed by dihydrolipoyl dehydrogenase: Thimo_1085; 2-oxoglutarate dehydrogenase E2 component (dihydrolipoamide succinyltransferase): Thimo_0681.
  Malonyl-[acyl-carrier protein] + Hexadecanoyl-[acp] <=> 3-Oxostearoyl-[acp]. Hexadecanoyl-[acp] + Malonyl-[acyl-carrier protein] <=> 3-Oxostearoyl-[acp] + Acyl-carrier protein + CO2 (R07762, EC 2.3.1.179). Catalysed by 3-oxoacyl-[acyl-carrier-protein] synthase II: Thimo_2378.
  3-Oxostearoyl-[acp] <=> (3R)-3-Hydroxyoctadecanoyl-[acyl-carrier protein]. 3-Oxostearoyl-[acp] + NADPH + H+ <=> (3R)-3-Hydroxyoctadecanoyl-[acyl-carrier protein] + NADP+ (R07763, EC 1.1.1.100). Catalysed by 3-oxoacyl-[acyl-carrier protein] reductase: Thimo_2380.
  (3R)-3-Hydroxyoctadecanoyl-[acyl-carrier protein] <=> (2E)-Octadecenoyl-[acp]. (3R)-3-Hydroxyoctadecanoyl-[acyl-carrier protein] <=> (2E)-Octadecenoyl-[acp] + H2O (R07764, EC 2.3.1.-, 4.2.1.-). Catalysed by 3-hydroxyacyl-[acyl-carrier-protein] dehydratase: Thimo_0730.
  (2E)-Octadecenoyl-[acp] <=> Octadecanoyl-[acyl-carrier protein]. (2E)-Octadecenoyl-[acp] + NADH + H+ <=> Octadecanoyl-[acyl-carrier protein] + NAD+ (R07765, EC 1.3.1.9). Catalysed by enoyl-[acyl-carrier protein] reductase I: Thimo_0437.
  Retinol <=> Retinal. Retinol + NAD+ <=> Retinal + NADH + H+ (R02124, EC 1.1.1.1). Catalysed by alcohol dehydrogenase, propanol-preferring: Thimo_1384.
  CoA <=> Acyl-carrier protein. CoA + Apo-[acyl-carrier protein] <=> Adenosine 3',5'-bisphosphate + Acyl-carrier protein (R01625, EC 2.7.8.-). Catalysed by 4'-phosphopantetheinyl transferase: Thimo_0338.
  Pantetheine 4'-phosphate <=> Dephospho-CoA. Dephospho-CoA + H2O <=> Pantetheine 4'-phosphate + AMP (R03036, EC 3.6.1.9). Catalysed by nucleoside triphosphate diphosphatase: Thimo_0737.
  (R)-3-Hydroxybutanoyl-CoA <=> Poly-beta-hydroxybutyrate. n (R)-3-Hydroxybutanoyl-CoA <=> Poly-beta-hydroxybutyrate + n CoA (R04254, EC 2.3.1.304). Catalysed by poly[(R)-3-hydroxyalkanoate] polymerase subunit PhaC: Thimo_1640; poly[(R)-3-hydroxyalkanoate] polymerase subunit PhaE: Thimo_1641.
  Propanoyl-CoA <=> Propanoyl phosphate. Propanoyl-CoA + Orthophosphate <=> Propanoyl phosphate + CoA (R00921, EC 2.3.1.8). Catalysed by phosphate acetyltransferase: Thimo_1933.
